One subsystem of GCA_000026225.1 (dienerlab/2026_strain_course), a genome-scale metabolic model of an organism or community that the file does not name: 3 reactions and 3 genes.

- MTTL + O-Acetyl-L-homoserine → H+ + L-Methionine + Acetate in the cytosol. O-acetyl-L-homoserine:methanethiol 3-amino-3-carboxypropyltransferase (EC 2.5.1.49), encoded by CU928158_2_3356.
- O-Acetyl-L-homoserine + H2S → Acetate + Homocysteine in the cytosol. O-acetyl-L-homoserine:hydrogen sulfide S-(3-amino-3-carboxypropyl)transferase (EC 2.5.1.49), encoded by CU928158_2_3356.
- O-Acetyl-L-serine + H2S2O3 + trdrd → H+ + Acetate + L-Cysteine + Sulfite + trdox in the cytosol. O3-acetyl-L-serine:thiosulfate 2-amino-2-carboxyethyltransferase (reducing, L-cysteine-forming) (EC 2.5.1.47), encoded by CU928158_2_3356 or CU928158_2_692 or CU928158_2_698.

Subsystem: S-methyl-5-thio-alpha-D-ribose 1-phosphate degradation II